AGORA2 Salmonella enterica subsp enterica serovar Montevideo str 19N: Heme synthesis
Organism: Salmonella enterica subsp enterica serovar Montevideo str 19N
9 reactions and 11 genes.

reaction | equation | compartment | EC | gene rule | PMID
FCLTc: Ferrochelatase, Cytosol | Fe2+ + Protoporphyrin => 2 H+ + Protoheme | cytosol | - | SEEM19N_RS05860 | -
HEMEOS: Heme O synthase | Farnesyl diphosphate + H2O + Protoheme => Heme O + Diphosphate | cytosol | 2.5.1.- | SEEM19N_RS05615 | -
G1SAT: glutamate-1-semialdehyde aminotransferase | L-Glutamate 1-semialdehyde <=> 5-Amino-4-oxopentanoate | cytosol | 5.4.3.8 | SEEM19N_RS21280 | -
PPBNGS: Porphobilinogen Synthase | 2 5-Amino-4-oxopentanoate => 2 H2O + H+ + Porphobilinogen | cytosol | 4.2.1.24 | SEEM19N_RS05295 | -
HMBS: Hydroxymethylbilane Synthase | H2O + 4 Porphobilinogen => Hydroxymethylbilane + 4 Ammonium | cytosol | 2.5.1.61, 4.3.1.8 | SEEM19N_RS20320 | -
UPP3S: Uroporphyrinogen-Iii Synthase | Hydroxymethylbilane => H2O + Uroporphyrinogen III | cytosol | 4.2.1.75 | (WP_000025502.1 or SEEM19N_RS20315) or (SEEM19N_RS05285 or WP_000107081.1) | -
UPPDC1: Uroporphyrinogen Decarboxylase (Uroporphyrinogen Iii) | 4 H+ + Uroporphyrinogen III => 4 CO2 + Coproporphyrinogen III | cytosol | 4.1.1.37 | SEEM19N_RS21630 | -
CPPPGO: Coproporphyrinogen Oxidase (O2 Required) | Coproporphyrinogen III + 2 H+ + O2 => 2 CO2 + 2 H2O + Protoporphyrinogen IX | cytosol | 1.3.3.3 | SEEM19N_RS17080 | -
UPPDC2b: uroporphyrinogen decarboxylase (uroporphyrinogen I) | UroporphyrinogenI + 4 H+ => 4 CO2 + Coproporphyrinogen I | cytosol | 4.1.1.37 | SEEM19N_RS21630 | -